# Mismatch repair - Pseudoalteromonas sp. KAN5
KEGG pathway pska03430
Organism: Pseudoalteromonas sp. KAN5 (Prokaryotes > Bacteria > other Gammaproteobacteria > Pseudoalteromonas)
Genes are placed on KEGG's reference pathway by orthology. The organism may not use every step.
Only part of this genome's gene assignments is listed here.
Class: Genetic Information Processing > Replication and repair

Genes:
sbcB (KAN5_08990): exodeoxyribonuclease I [K01141; EC 3.1.11.1]
ligA (KAN5_16690): DNA ligase (NAD+) [K01972; EC 6.5.1.2]
KAN5_06460: DNA polymerase III subunit alpha [K02337; EC 2.7.7.7]
dnaN (KAN5_28090): DNA polymerase III subunit beta [K02338; EC 2.7.7.7]
holA (KAN5_06950): DNA polymerase III subunit delta [K02340; EC 2.7.7.7]
holB (KAN5_08470): DNA polymerase III subunit delta' [K02341; EC 2.7.7.7]
KAN5_00940: DNA polymerase III subunit epsilon [K02342; EC 2.7.7.7]
dnaQ (KAN5_15590): DNA polymerase III subunit epsilon [K02342; EC 2.7.7.7]
KAN5_16050: DNA polymerase III subunit gamma/tau [K02343; EC 2.7.7.7]
KAN5_23530: single-strand DNA-binding protein [K03111]
mutS (KAN5_00750): DNA mismatch repair protein MutS [K03555]
mutL (KAN5_25010): DNA mismatch repair protein MutL [K03572]
mutH (KAN5_19200): DNA mismatch repair protein MutH [K03573]
xseA (KAN5_01860): exodeoxyribonuclease VII large subunit [K03601; EC 3.1.11.6]
xseB (KAN5_20620): exodeoxyribonuclease VII small subunit [K03602; EC 3.1.11.6]
KAN5_30480: ATP-dependent DNA helicase UvrD/PcrA/SRS2 [K03657; EC 5.6.2.4]
dam (KAN5_23640): DNA adenine methylase [K06223; EC 2.1.1.72]
recJ (KAN5_03630): single-stranded-DNA-specific exonuclease [K07462; EC 3.1.-.-]
